One subsystem of PR_LR_Cellulose (itsamit/BovineGut), a genome-scale metabolic model of an organism or community that the file does not name: 12 reactions and 5 genes.
The model file names no subsystems; reactions are grouped by the subsystem or pathway that their identifiers have in BiGG, VMH, KEGG or MetaCyc, so a group may be only a fragment of its pathway.

1. rxn04723, EC 1.2.1.-
   3-Methylsalicylaldehyde + H2O + NAD <=> 3-Methylsalicylate + NADH + 2 H+  (c0lr)
   Genes: fig|6666666.1104740.peg.1033

2. 2 naphthylmethanol NAD plus oxidoreductase, EC 1.1.1.1
   (2-Naphthyl)methanol + NAD <=> NADH + H+ + 2-Naphthaldehyde  (c0lr)
   Genes: fig|6666666.1104740.peg.1532 or fig|6666666.1104740.peg.721 or fig|6666666.1104740.peg.1872

3. rxn04737, EC 1.2.1.-
   2-Naphthaldehyde + H2O + NAD <=> 2-Naphthoic acid + NADH + 2 H+  (c0lr)
   Genes: fig|6666666.1104740.peg.1033

4. salicylaldehyde:NAD+ oxidoreductase, EC 1.2.1.-, 1.2.1.65
   Salicylaldehyde + H2O + NAD <=> SALC + NADH + 2 H+  (c0lr)
   Genes: fig|6666666.1104740.peg.1033

5. 1 hydroxymethylnaphthalene NAD plus oxidoreductase, EC 1.1.1.1
   1-Naphthalenemethanol + NAD <=> NADH + H+ + 1-Naphthaldehyde  (c0lr)
   Genes: fig|6666666.1104740.peg.721 or fig|6666666.1104740.peg.1872 or fig|6666666.1104740.peg.1532

6. rxn04727, EC 1.2.1.-
   1-Naphthaldehyde + H2O + NAD <=> 1-Naphthoic acid + NADH + 2 H+  (c0lr)
   Genes: fig|6666666.1104740.peg.1033

7. rxn04744, EC 1.2.1.-
   4-Hydroxymethylsalicylaldehyde + H2O + NAD <=> 4-Hydroxymethylsalicylate + NADH + 2 H+  (c0lr)
   Genes: fig|6666666.1104740.peg.1033

8. rxn04723, EC 1.2.1.-
   3-Methylsalicylaldehyde + H2O + NAD <=> 3-Methylsalicylate + NADH + 2 H+  (c0pr)
   Genes: fig|6666666.670881.peg.47

9. rxn04737, EC 1.2.1.-
   2-Naphthaldehyde + H2O + NAD <=> 2-Naphthoic acid + NADH + 2 H+  (c0pr)
   Genes: fig|6666666.670881.peg.47

10. rxn04727, EC 1.2.1.-
   1-Naphthaldehyde + H2O + NAD <=> 1-Naphthoic acid + NADH + 2 H+  (c0pr)
   Genes: fig|6666666.670881.peg.47

11. salicylaldehyde:NAD+ oxidoreductase, EC 1.2.1.-, 1.2.1.65
   Salicylaldehyde + H2O + NAD <=> SALC + NADH + 2 H+  (c0pr)
   Genes: fig|6666666.670881.peg.47

12. rxn04744, EC 1.2.1.-
   4-Hydroxymethylsalicylaldehyde + H2O + NAD <=> 4-Hydroxymethylsalicylate + NADH + 2 H+  (c0pr)
   Genes: fig|6666666.670881.peg.47

Subsystem: Naphthalene degradation